1263001.0 (lanl/friendlyNets): Vitamin B6 metabolism
Organism: Firmicutes bacterium CAG:114
5 reactions and 3 genes.
The model file names no subsystems; reactions are grouped by the subsystem or pathway that their identifiers have in BiGG, VMH, KEGG or MetaCyc, so a group may be only a fragment of its pathway.

1. ATP:pyridoxal 5'-phosphotransferase (rxn00124_c0), EC 2.7.1.35
   Pyridoxal + ATP -> Pyridoxal phosphate + ADP + H+  (cytosol)
   Genes: CCY25880.1

2. O-Phospho-4-hydroxy-L-threonine phospho-lyase (adding water) (rxn03446_c0), EC 4.2.3.1
   4-(Phosphonooxy)-threonine + H2O -> 4-Hydroxy-L-threonine + Phosphate  (cytosol)
   Genes: CCY27218.1

3. ATP:pyridoxine 5'-phosphotransferase (rxn01396_c0), EC 2.7.1.-, 2.7.1.35
   Pyridoxol + ATP -> Pyridoxine phosphate + ADP + H+  (cytosol)
   Genes: CCY25880.1

4. ATP:pyridoxal 5'-phosphotransferase (rxn01807_c0), EC 2.7.1.35
   PM + ATP -> Pyridoxamine phosphate + ADP + H+  (cytosol)
   Genes: CCY25880.1

5. O-Phospho-4-hydroxy-L-threonine:2-oxoglutarate aminotransferase (rxn03445_c0), EC 2.6.1.52
   2-Oxoglutarate + 4-(Phosphonooxy)-threonine <-> 2-Oxo-3-hydroxy-4-phosphobutanoate + L-Glutamate  (cytosol)
   Genes: CCY26875.1